# Cardiolipin Biosynthesis CL(i-13:0/i-15:0/i-15:0/a-25:0) (SMP0058030, PW058955)

Organism: Homo sapiens
Category: Metabolite Pathway / Disease

## Description
Cardiolipin (CL) is an important component of the inner mitochondrial membrane where it constitutes about 20% of the total lipid composition. It is essential for the optimal function of numerous enzymes that are involved in mitochondrial energy metabolism. (Wikipedia) Cardiolipin biosynthesis occurs mainly in the mitochondria, but there also exists an alternative synthesis route for CDP-diacylglycerol that takes place in the endoplasmic reticulum. This second route may supplement this pathway. All membrane-localized enzymes are coloured dark green in the image. First, dihydroxyacetone phosphate (or glycerone phosphate) from glycolysis is used by the cytosolic enzyme glycerol-3-phosphate dehydrogenase [NAD(+)] to synthesize sn-glycerol 3-phosphate. Second, the mitochondrial outer membrane enzyme glycerol-3-phosphate acyltransferase esterifies an acyl-group to the sn-1 position of sn-glycerol 3-phosphate to form 1-acyl-sn-glycerol 3-phosphate (lysophosphatidic acid or LPA). Third, the enzyme 1-acyl-sn-glycerol-3-phosphate acyltransferase converts LPA into phosphatidic acid (PA or 1,2-diacyl-sn-glycerol 3-phosphate) by esterifying an acyl-group to the sn-2 position of the glycerol backbone. PA is then transferred to the inner mitochondrial membrane to continue cardiolipin synthesis. Fourth, magnesium-dependent phosphatidate cytidylyltransferase catalyzes the conversion of PA into CDP-diacylglycerol. Fifth, CDP-diacylglycerol--glycerol-3-phosphate 3-phosphatidyltransferase synthesizes phosphatidylglycerophosphate (PGP). Sixth, phosphatidylglycerophosphatase and protein-tyrosine phosphatase dephosphorylates PGP to form phosphatidylglycerol (PG). Last, cardiolipin synthase catalyzes the synthesis of cardiolipin by transferring a phosphatidyl group from a second CDP-diacylglycerol to PG. It requires a divalent metal cation cofactor. Newly synthesized cardiolipins undergo remodeling, a process carried out by the enzyme tafazzin. A mutated tafazzin gene disrupts this post-synthetic remodeling and causes Barth syndrome (BTHS), an X-linked human disease (PMID: 16973164). BTHS patients seem to lack acyl specificity and consequently, many potential cardiolipin species can exist (PMID: 16226238).

## Reactions and transport
1. NADH + Dihydroxyacetone phosphate + Hydrogen Ion => NAD + Glycerol 3-phosphate; catalyst: Glycerol-3-phosphate dehydrogenase [NAD(+)], cytoplasmic (GPD1)
2. Isotridecanoyl-CoA + Glycerol 3-phosphate => Coenzyme A + LPA(i-13:0/0:0); catalyst: Glycerol-3-phosphate acyltransferase 1, mitochondrial (GPAM)
3. LPA(i-13:0/0:0) + Isopentadecanoyl-CoA => Coenzyme A + PA(i-13:0/i-15:0); catalyst: 1-acyl-sn-glycerol-3-phosphate acyltransferase epsilon (AGPAT5)
4. PA(i-13:0/i-15:0) + Cytidine triphosphate => CDP-DG(i-13:0/i-15:0) + Pyrophosphate; catalyst: Phosphatidate cytidylyltransferase 2 (CDS2); EC 2.7.7.41
5. CDP-DG(i-13:0/i-15:0) + Glycerol 3-phosphate => Cytidine monophosphate + PGP(i-13:0/i-15:0); catalyst: CDP-diacylglycerol--glycerol-3-phosphate 3-phosphatidyltransferase, mitochondrial (PGS1); EC 2.7.8.5
6. Water + PGP(i-13:0/i-15:0) => PG(i-13:0/i-15:0) + Phosphate; catalyst: Phosphatidylglycerophosphatase and protein-tyrosine phosphatase 1 (PTPMT1)
7. PG(i-13:0/i-15:0) + CDP-DG(i-15:0/a-25:0) => Cytidine monophosphate + CL(i-13:0/i-15:0/i-15:0/a-25:0); catalyst: Cardiolipin synthase (CRLS1)

## Linked pathways
Glycolysis via Dihydroxyacetone phosphate

## Proteins
Phosphatidate cytidylyltransferase 2 (CDS2, O95674); Cardiolipin synthase (CRLS1, Q9UJA2); CDP-diacylglycerol--glycerol-3-phosphate 3-phosphatidyltransferase, mitochondrial (PGS1, Q32NB8); Glycerol-3-phosphate acyltransferase 1, mitochondrial (GPAM, Q9HCL2); Glycerol-3-phosphate dehydrogenase [NAD(+)], cytoplasmic (GPD1, P21695); Phosphatidylglycerophosphatase and protein-tyrosine phosphatase 1 (PTPMT1, Q8WUK0); 1-acyl-sn-glycerol-3-phosphate acyltransferase epsilon (AGPAT5, Q9NUQ2)

## Metabolites
CDP-DG(i-13:0/i-15:0); CDP-DG(i-15:0/a-25:0); CL(i-13:0/i-15:0/i-15:0/a-25:0); Coenzyme A; Cytidine monophosphate; Cytidine triphosphate; Dihydroxyacetone phosphate; Glycerol 3-phosphate; Hydrogen Ion; Isopentadecanoyl-CoA; Isotridecanoyl-CoA; LPA(i-13:0/0:0); NAD; NADH; PA(i-13:0/i-15:0); PG(i-13:0/i-15:0); PGP(i-13:0/i-15:0); Phosphate; Pyrophosphate; Water

## References
PMID 16678169, PMID 21173190, PMID 22409430, PMID 18238778, PMID 16460752, PMID 24549054, PMID 7772607, PMID 14702039, PMID 17974005